One subsystem of AGORA2 Escherichia coli KTE57, a genome-scale metabolic model of Escherichia coli KTE57, version 2.01: 5 reactions and 2 genes.

1. GD1b synthase
   CMP-N-acetyl-beta-neuraminate(2-) + ganglioside GM1 <-> CMP + GD1b + proton  (cytosol)
   Genes: A1SM_RS15130

2. GD2 synthase
   N-Acetyl-D-galactosaminyl-1,4-beta-N-acetylneuraminyl-2,3-alpha-D- galactosyl-1,4-beta-D-glucosylceramide + CMP-N-acetyl-beta-neuraminate(2-) <-> CMP + GD2 + proton  (cytosol)
   Genes: A1SM_RS15130

3. GQ1 synthase
   CMP-N-acetyl-beta-neuraminate(2-) + GT1a <-> CMP + GQ1 + proton  (cytosol)
   Genes: A1SM_RS15130

4. GT1b synthase
   CMP-N-acetyl-beta-neuraminate(2-) + N-acetylneuraminosyl-D-galactosyl-N-acetyl-D-galactosaminyl-(N-acetylneuraminosyl)-D-galactosyl-D-glucosylceramide dianion <-> CMP + GT1b + proton  (cytosol)
   Genes: A1SM_RS15130

5. Sialidase, Cytosol (Neu2)
   GT1b + Water -> N-acetylneuraminate + GD1b  (cytosol)
   Genes: WP_000871488.1
   MetaNetX MNXR85310

Subsystem: O-glycan degradation